Pathway: Metabolic pathways - Aquila chrysaetos chrysaetos (golden eagle) (part 5 of 14)
KEGG pathway achc01100
Organism: Aquila chrysaetos chrysaetos (golden eagle) (Eukaryotes > Animals > Birds > Accipitriformes)
Genes are placed on KEGG's reference pathway by orthology. The organism may not use every step.

Phosphatidylethanolamine (PE) biosynthesis, ethanolamine => PE (module M00092, complete in this genome)
(1) Ethanolamine <=> Ethanolamine phosphate. ATP + Ethanolamine <=> ADP + Ethanolamine phosphate (R01468, EC 2.7.1.82). Catalysed by ethanolamine kinase: ETNK2 (115334888), ETNK1 (115352342); choline/ethanolamine kinase: CHKB, CHKA.
(2) Ethanolamine phosphate <=> CDP-ethanolamine. CTP + Ethanolamine phosphate <=> Diphosphate + CDP-ethanolamine (R02038, EC 2.7.7.14). Catalysed by ethanolamine-phosphate cytidylyltransferase: PCYT2 (115342313).
(3) CDP-ethanolamine <=> Phosphatidylethanolamine. CDP-ethanolamine + 1,2-Diacyl-sn-glycerol <=> CMP + Phosphatidylethanolamine (R02057, EC 2.7.8.1). Catalysed by ethanolaminephosphotransferase: 115340073, SELENOI (115350838); choline/ethanolamine phosphotransferase: CEPT1.

Glycogen biosynthesis, glucose-1P => glycogen/starch (module M00854, complete in this genome)
(1) D-Glucose 1-phosphate <=> UDP-glucose. Reaction R00289 (UGP2), as in step 1 of module M00129.
(2) UDP-glucose <=> Amylose. UDP-glucose + Amylose <=> UDP + Amylose (R00292, EC 2.4.1.11). Catalysed by glycogen synthase: GYS2 (115352539); glycogenin: GYG2 (115334540), GYG1 (115347789).
(3) From the substrate of step 1: D-Glucose 1-phosphate <=> ADP-glucose. Reaction R00948. No gene is listed for this step.
(4) ADP-glucose <=> Amylose. Reaction R02421. No gene is listed for this step.
(5) Amylose <=> Starch (R02110, EC 2.4.1.18). Catalysed by 1,4-alpha-glucan branching enzyme: GBE1 (115343560).

Lipoic acid biosynthesis, animals and bacteria, octanoyl-ACP => dihydrolipoyl-H => dihydrolipoyl-E2 (module M00883, complete in this genome)
(1) Octanoyl-[acp] <=> [Glycine cleavage system H]-N6-octanoyl-L-lysine. Octanoyl-[acp] + Glycine cleavage system H <=> [Glycine cleavage system H]-N6-octanoyl-L-lysine + Acyl-carrier protein (R12428, EC 2.3.1.181). Catalysed by lipoyl(octanoyl) transferase 2: LIPT2 (115353546).
(2) [Glycine cleavage system H]-N6-octanoyl-L-lysine <=> Dihydrolipoylprotein. [Glycine cleavage system H]-N6-octanoyl-L-lysine + [Fe-S] cluster scaffold protein carrying a [4Fe-4S]2+ cluster + 2 S-Adenosyl-L-methionine + 2 Reduced [2Fe-2S] ferredoxin + 8 H+ <=> Dihydrolipoylprotein + [Fe-S] cluster scaffold protein + 2 Hydrogen sulfide + 4 Fe2+ + 2 L-Methionine + 2 5'-Deoxyadenosine + 2 Oxidized [2Fe-2S] ferredoxin (R12424, EC 2.8.1.8). Catalysed by lipoyl synthase: LIAS (115345686).
(3) Dihydrolipoylprotein <=> Enzyme N6-(dihydrolipoyl)lysine. Dihydrolipoylprotein + Lipoyl-carrier protein E2 <=> Glycine cleavage system H + Enzyme N6-(dihydrolipoyl)lysine (R12432, EC 2.3.1.204). Catalysed by lipoyltransferase 1: LIPT1 (115334533).

Betaine metabolism, animals, betaine => glycine (module M00974, complete in this genome)
(1) Betaine <=> N,N-Dimethylglycine. Betaine + L-Homocysteine <=> N,N-Dimethylglycine + L-Methionine (R02821, EC 2.1.1.5). Catalysed by betaine-homocysteine S-methyltransferase: 115336616.
(2) N,N-Dimethylglycine <=> Sarcosine. N,N-Dimethylglycine + Tetrahydrofolate + Electron-transferring flavoprotein <=> Sarcosine + 5,10-Methylenetetrahydrofolate + Reduced electron-transferring flavoprotein (R01565, EC 1.5.8.4). Catalysed by dimethylglycine dehydrogenase: DMGDH (115336615).
(3) Sarcosine <=> Glycine. Sarcosine + Tetrahydrofolate + Electron-transferring flavoprotein <=> Glycine + 5,10-Methylenetetrahydrofolate + Reduced electron-transferring flavoprotein (R00611, EC 1.5.8.3). Catalysed by sarcosine dehydrogenase: SARDH (115335020).

GDP-Man biosynthesis, Man => GDP-Man (module M01015, complete in this genome)
(1) D-Mannose <=> D-Mannose 6-phosphate. ATP + D-Mannose <=> ADP + D-Mannose 6-phosphate (R01326, EC 2.7.1.1). Catalysed by hexokinase: HK3, 115348109, 115348479, HK2.
(2) D-Mannose 6-phosphate <=> D-Mannose 1-phosphate (R01818, EC 5.4.2.8). Catalysed by phosphomannomutase: PMM2 (115336006), PMM1 (115352500).
(3) D-Mannose 1-phosphate <=> GDP-mannose. GTP + D-Mannose 1-phosphate <=> Diphosphate + GDP-mannose (R00885, EC 2.7.7.13). Catalysed by mannose-1-phosphate guanylyltransferase: GMPPB (115333250), GMPPA (115343252).

GABA biosynthesis, eukaryotes, putrescine => GABA (module M00135, complete in this genome)
(1) Putrescine <=> N-Acetylputrescine. Reaction R01156. No gene is listed for this step.
(2) N-Acetylputrescine <=> N4-Acetylaminobutanal. N-Acetylputrescine + H2O + Oxygen <=> N4-Acetylaminobutanal + Ammonia + Hydrogen peroxide (R04025, EC 1.4.3.4). Catalysed by monoamine oxidase: 115343904, 115343933.
(3) N4-Acetylaminobutanal <=> 4-Acetamidobutanoate. N4-Acetylaminobutanal + NAD+ + H2O <=> 4-Acetamidobutanoate + NADH + H+ (R05050, EC 1.2.1.3). Catalysed by aldehyde dehydrogenase (NAD+): ALDH2 (115345447), ALDH3A2 (115347572), 115347573; aldehyde dehydrogenase family 9 member A1: ALDH9A1 (115348812); aldehyde dehydrogenase family 7 member A1: ALDH7A1.
(4) 4-Acetamidobutanoate <=> 4-Aminobutanoate. Reaction R01987. No gene is listed for this step.

Lactosylceramide biosynthesis (module M00066, complete in this genome)
(1) N-Acylsphingosine <=> Glucosylceramide. UDP-glucose + N-Acylsphingosine <=> UDP + Glucosylceramide (R01497, EC 2.4.1.80). Catalysed by ceramide glucosyltransferase: UGCG (115336950).
(2) Glucosylceramide <=> Lactosylceramide. Glucosylceramide + UDP-alpha-D-galactose <=> Lactosylceramide + UDP (R03354, EC 2.4.1.274). Catalysed by beta-1,4-galactosyltransferase 6: B4GALT6 (115340417); beta-1,4-galactosyltransferase 5: B4GALT5 (115339725).

Glutathione biosynthesis, glutamate => glutathione (module M00118, complete in this genome)
(1) L-Glutamate <=> gamma-L-Glutamyl-L-cysteine. ATP + L-Glutamate + L-Cysteine <=> ADP + Orthophosphate + gamma-L-Glutamyl-L-cysteine (R00894, EC 6.3.2.2). Catalysed by glutamate---cysteine ligase catalytic subunit: GCLC (115351024); glutamate---cysteine ligase regulatory subunit: GCLM (115348984).
(2) gamma-L-Glutamyl-L-cysteine <=> Glutathione. ATP + gamma-L-Glutamyl-L-cysteine + Glycine <=> ADP + Orthophosphate + Glutathione (R00497, EC 6.3.2.3). Catalysed by glutathione synthase: GSS (115338899).

Cholecalciferol biosynthesis (module M00103, complete in this genome)
(1) 7-Dehydrocholesterol <=> Vitamin D3. 7-Dehydrocholesterol + hn <=> Vitamin D3 (R03311). Non-enzymatic.
(2) Vitamin D3 <=> Calcidiol. Calcidiol + [Oxidized NADPH---hemoprotein reductase] + H2O <=> Vitamin D3 + [Reduced NADPH---hemoprotein reductase] + Oxygen (R03611, EC 1.14.14.24). Catalysed by vitamin D 25-hydroxylase: 115352090.
(3) Calcidiol <=> Calcitriol. Calcidiol + 2 Reduced adrenal ferredoxin + 2 H+ + Oxygen <=> Calcitriol + Oxidized adrenal ferredoxin + H2O (R03610, EC 1.14.15.18). Catalysed by calcidiol 1-monooxygenase (25-hydroxyvitamin D3 1alpha-hydroxylase): 115350948.

Sphingosine degradation (module M00100, complete in this genome)
(1) Sphingosine <=> Sphingosine 1-phosphate. Sphingosine + ATP <=> Sphingosine 1-phosphate + ADP (R01926, EC 2.7.1.91). Catalysed by sphingosine kinase: SPHK1 (115341172).
(2) Sphingosine 1-phosphate <=> Ethanolamine phosphate. Sphingosine 1-phosphate <=> Ethanolamine phosphate + Hexadecenal (R06516, EC 4.1.2.27). Catalysed by sphinganine-1-phosphate aldolase: SGPL1 (115348224).

Glycosphingolipid biosynthesis, globo-series, LacCer => Gb4Cer (module M00068, complete in this genome)
(1) Lactosylceramide <=> Globotriaosylceramide. UDP-D-galactose + Lactosylceramide <=> UDP + Globotriaosylceramide (R05960, EC 2.4.1.228). Catalysed by lactosylceramide 4-alpha-galactosyltransferase: 115352503, A4GALT (115352504).
(2) Globotriaosylceramide <=> Globoside. UDP-N-acetyl-D-galactosamine + Globotriaosylceramide <=> UDP + Globoside (R05962, EC 2.4.1.79). Catalysed by galactosylgalactosylglucosylceramide beta-D-acetylgalactosaminyltransferase: B3GALNT1 (115347025).

Glycosphingolipid biosynthesis, lacto-series, LacCer => Lc4Cer (module M00070, complete in this genome)
(1) Lactosylceramide <=> Lc3Cer. UDP-N-acetyl-D-glucosamine + Lactosylceramide <=> UDP + Lc3Cer (R05971, EC 2.4.1.206). Catalysed by beta-1,3-N-acetylglucosaminyltransferase 5: B3GNT5 (115346758).
(2) Lc3Cer <=> Lc4Cer. UDP-D-galactose + Lc3Cer <=> UDP + Lc4Cer (R06006, EC 2.4.1.86). Catalysed by beta-1,3-galactosyltransferase 5: B3GALT5 (115344036); beta-1,3-galactosyltransferase 1: B3GALT1 (115342717); beta-1,3-galactosyltransferase 2: 115348221, 115349076, B3GALT2 (115349497).

Glycogen degradation, glycogen => glucose-6P (module M00855, complete in this genome)
(1) Starch <=> D-Glucose 1-phosphate. Starch + Orthophosphate <=> Amylose + D-Glucose 1-phosphate (R02111, EC 2.4.1.1). Catalysed by glycogen phosphorylase: PYGL (115336010), 115350433; glycogen debranching enzyme: AGL (115349229).
(2) D-Glucose 1-phosphate <=> D-Glucose 6-phosphate (R08639, EC 5.4.2.2). Catalysed by phosphoglucomutase: PGM1 (115349391).

GDP-L-Fuc biosynthesis, GDP-Man => GDP-L-Fuc (module M01016, complete in this genome)
(1) GDP-mannose <=> GDP-4-dehydro-6-deoxy-D-mannose. GDP-mannose <=> GDP-4-dehydro-6-deoxy-D-mannose + H2O (R00888, EC 4.2.1.47). Catalysed by GDPmannose 4,6-dehydratase: GMDS (115353005).
(2) GDP-4-dehydro-6-deoxy-D-mannose <=> GDP-L-fucose. GDP-L-fucose + NADP+ <=> GDP-4-dehydro-6-deoxy-D-mannose + NADPH + H+ (R05692, EC 1.1.1.271). Catalysed by GDP-L-fucose synthase: GFUS (115340556).

GDP-L-Fuc biosynthesis, L-Fuc => GDP-L-Fuc (module M01001, complete in this genome)
(1) L-Fucose <=> L-Fucose 1-phosphate. ATP + L-Fucose <=> ADP + L-Fucose 1-phosphate (R03161, EC 2.7.1.52). Catalysed by fucokinase: FCSK (115346487).
(2) L-Fucose 1-phosphate <=> GDP-L-fucose. GTP + L-Fucose 1-phosphate <=> Diphosphate + GDP-L-fucose (R01951, EC 2.7.7.30). Catalysed by fucose-1-phosphate guanylyltransferase: FPGT (115348878).

Bile acid biosynthesis, cholesterol => cholate/chenodeoxycholate (module M00104, partly present)
(1) Cholesterol <=> 7alpha-Hydroxycholesterol. Cholesterol + Oxygen + [Reduced NADPH---hemoprotein reductase] <=> 7alpha-Hydroxycholesterol + [Oxidized NADPH---hemoprotein reductase] + H2O (R01463, EC 1.14.14.23). Catalysed by cholesterol 7alpha-monooxygenase: 115340134.
(2) 7alpha-Hydroxycholesterol <=> 7alpha-Hydroxycholest-4-en-3-one. Reaction R04263. No gene is listed for this step.
(3) 7alpha-Hydroxycholest-4-en-3-one <=> 4-Cholesten-7alpha,12alpha-diol-3-one. 7alpha-Hydroxycholest-4-en-3-one + [Reduced NADPH---hemoprotein reductase] + Oxygen <=> 4-Cholesten-7alpha,12alpha-diol-3-one + [Oxidized NADPH---hemoprotein reductase] + H2O (R04826, EC 1.14.14.139). Catalysed by sterol 12-alpha-hydroxylase: 115338885.
(4) 4-Cholesten-7alpha,12alpha-diol-3-one <=> 7alpha,12alpha-Dihydroxy-5beta-cholestan-3-one. 7alpha,12alpha-Dihydroxy-5beta-cholestan-3-one + NADP+ <=> 4-Cholesten-7alpha,12alpha-diol-3-one + NADPH + H+ (R04823, EC 1.3.1.3). Catalysed by 3-oxo-5-beta-steroid 4-dehydrogenase: AKR1D1 (115352443).
(5) 7alpha,12alpha-Dihydroxy-5beta-cholestan-3-one <=> 3alpha,7alpha,12alpha-Trihydroxy-5beta-cholestane. Reaction R04824 or R04825. No gene is listed for this step.
(6) 3alpha,7alpha,12alpha-Trihydroxy-5beta-cholestane <=> 3alpha,7alpha,12alpha,26-Tetrahydroxy-5beta-cholestane. 3alpha,7alpha,12alpha-Trihydroxy-5beta-cholestane + Oxygen + 2 H+ + 2 Reduced adrenal ferredoxin <=> 3alpha,7alpha,12alpha,26-Tetrahydroxy-5beta-cholestane + H2O + 2 Oxidized adrenal ferredoxin (R04807, EC 1.14.15.15). Catalysed by cholestanetriol 26-monooxygenase: 115342636.
(7) 3alpha,7alpha,12alpha,26-Tetrahydroxy-5beta-cholestane <=> 3alpha,7alpha,12alpha-Trihydroxy-5beta-cholestan-26-al (R08759, EC 1.14.15.15). Catalysed by cholestanetriol 26-monooxygenase: 115342636.
(8) 3alpha,7alpha,12alpha-Trihydroxy-5beta-cholestan-26-al <=> 3alpha,7alpha,12alpha-Trihydroxy-5beta-cholestanoate. 3alpha,7alpha,12alpha-Trihydroxy-5beta-cholestan-26-al + Oxygen + 2 H+ + 2 Reduced adrenal ferredoxin <=> 3alpha,7alpha,12alpha-Trihydroxy-5beta-cholestanoate + H2O + 2 Oxidized adrenal ferredoxin (R08761, EC 1.14.15.15). Catalysed by cholestanetriol 26-monooxygenase: 115342636.
(9) 3alpha,7alpha,12alpha-Trihydroxy-5beta-cholestanoate <=> (25R)-3alpha,7alpha,12alpha-Trihydroxy-5beta-cholestan-26-oyl-CoA. Reaction R08733. No gene is listed for this step.
(10) (25R)-3alpha,7alpha,12alpha-Trihydroxy-5beta-cholestan-26-oyl-CoA <=> (25S)-3alpha,7alpha,12alpha-Trihydroxy-5beta-cholestan-26-oyl-CoA (R08734, EC 5.1.99.4). Catalysed by alpha-methylacyl-CoA racemase: AMACR (115336805).
(11) (25S)-3alpha,7alpha,12alpha-Trihydroxy-5beta-cholestan-26-oyl-CoA <=> (24E)-3alpha,7alpha,12alpha-Trihydroxy-5beta-cholest-24-enoyl-CoA. Reaction R08735 (ACOX2), as in step 1 of module M00862.
(12) (24E)-3alpha,7alpha,12alpha-Trihydroxy-5beta-cholest-24-enoyl-CoA <=> (24R,25R)-3alpha,7alpha,12alpha,24-Tetrahydroxy-5beta-cholestanoyl-CoA. Reaction R04813 (HSD17B4), as in step 2 of module M00862.
(13) (24R,25R)-3alpha,7alpha,12alpha,24-Tetrahydroxy-5beta-cholestanoyl-CoA <=> 3alpha,7alpha,12alpha-Trihydroxy-5beta-24-oxocholestanoyl-CoA. Reaction R04812 (HSD17B4), as in step 3 of module M00862.
(14) 3alpha,7alpha,12alpha-Trihydroxy-5beta-24-oxocholestanoyl-CoA <=> Choloyl-CoA. Reaction R03719 (SCP2), as in step 4 of module M00862.
(15) Choloyl-CoA <=> Cholic acid. Choloyl-CoA + H2O <=> Cholic acid + CoA (R07296, EC 3.1.2.27). Catalysed by bile acid-CoA:amino acid N-acyltransferase: 115352108; acyl-CoA thioesterase 8: ACOT8 (115339650).
(16) From the product of step 2: 7alpha-Hydroxycholest-4-en-3-one <=> 7alpha-Hydroxy-5beta-cholestan-3-one. 7alpha-Hydroxy-5beta-cholestan-3-one + NADP+ <=> 7alpha-Hydroxycholest-4-en-3-one + NADPH + H+ (R04817, EC 1.3.1.3). Catalysed by 3-oxo-5-beta-steroid 4-dehydrogenase: AKR1D1.
(17) 7alpha-Hydroxy-5beta-cholestan-3-one <=> 3alpha,7alpha-Dihydroxy-5beta-cholestane. Reaction R04818 or R04819. No gene is listed for this step.
(18) 3alpha,7alpha-Dihydroxy-5beta-cholestane <=> 3alpha,7alpha,26-Trihydroxy-5beta-cholestane. 3alpha,7alpha-Dihydroxy-5beta-cholestane + Oxygen + 2 H+ + 2 Reduced adrenal ferredoxin <=> 3alpha,7alpha,26-Trihydroxy-5beta-cholestane + H2O + 2 Oxidized adrenal ferredoxin (R04806, EC 1.14.15.15). Catalysed by cholestanetriol 26-monooxygenase: 115342636.
(19) 3alpha,7alpha,26-Trihydroxy-5beta-cholestane <=> 3alpha,7alpha-Dihydroxy-5beta-cholestan-26-al (R08758, EC 1.14.15.15). Catalysed by cholestanetriol 26-monooxygenase: 115342636.
(20) 3alpha,7alpha-Dihydroxy-5beta-cholestan-26-al <=> 3alpha,7alpha-Dihydroxy-5beta-cholestanate. 3alpha,7alpha-Dihydroxy-5beta-cholestan-26-al + Oxygen + 2 H+ + 2 Reduced adrenal ferredoxin <=> 3alpha,7alpha-Dihydroxy-5beta-cholestanate + H2O + 2 Oxidized adrenal ferredoxin (R08760, EC 1.14.15.15). Catalysed by cholestanetriol 26-monooxygenase: 115342636.
(21) 3alpha,7alpha-Dihydroxy-5beta-cholestanate <=> (25R)-3alpha,7alpha-Dihydroxy-5beta-cholestanoyl-CoA. Reaction R08738. No gene is listed for this step.
(22) (25R)-3alpha,7alpha-Dihydroxy-5beta-cholestanoyl-CoA <=> (25S)-3alpha,7alpha-Dihydroxy-5beta-cholestanoyl-CoA (R08739, EC 5.1.99.4). Catalysed by alpha-methylacyl-CoA racemase: AMACR.
(23) (25S)-3alpha,7alpha-Dihydroxy-5beta-cholestanoyl-CoA <=> (24E)-3alpha,7alpha-Dihydroxy-5beta-cholest-24-enoyl-CoA. Reaction R08740 (ACOX2), as in step 5 of module M00862.
(24) (24E)-3alpha,7alpha-Dihydroxy-5beta-cholest-24-enoyl-CoA <=> (24R,25R)-3alpha,7alpha,24-Trihydroxy-5beta-cholestanoyl-CoA. Reaction R04809 (HSD17B4), as in step 6 of module M00862.
(25) (24R,25R)-3alpha,7alpha,24-Trihydroxy-5beta-cholestanoyl-CoA <=> 3alpha,7alpha-Dihydroxy-5beta-24-oxocholestanoyl-CoA. Reaction R04810 (HSD17B4), as in step 7 of module M00862.
(26) 3alpha,7alpha-Dihydroxy-5beta-24-oxocholestanoyl-CoA <=> Chenodeoxycholoyl-CoA. Reaction R04811 (SCP2), as in step 8 of module M00862.
(27) Chenodeoxycholoyl-CoA <=> Chenodeoxycholate. Chenodeoxycholate + CoA <=> Chenodeoxycholoyl-CoA + H2O (R03974, EC 3.1.2.27). Catalysed by bile acid-CoA:amino acid N-acyltransferase: 115352108; acyl-CoA thioesterase 8: ACOT8.

Cholesterol biosynthesis, FPP => cholesterol (module M00101, partly present)
(1) trans,trans-Farnesyl diphosphate <=> Presqualene diphosphate. 2 trans,trans-Farnesyl diphosphate <=> Diphosphate + Presqualene diphosphate (R00702, EC 2.5.1.21). Catalysed by farnesyl-diphosphate farnesyltransferase: FDFT1 (115350922).
(2) Presqualene diphosphate <=> Squalene. Presqualene diphosphate + NADPH + H+ <=> Diphosphate + Squalene + NADP+ (R02872, EC 2.5.1.21). Catalysed by farnesyl-diphosphate farnesyltransferase: FDFT1.
(3) Squalene <=> (S)-2,3-Epoxysqualene. Squalene + Oxygen + [Reduced NADPH---hemoprotein reductase] <=> (S)-2,3-Epoxysqualene + [Oxidized NADPH---hemoprotein reductase] + H2O (R02874, EC 1.14.14.17). Catalysed by squalene monooxygenase: SQLE (115340708).
(4) (S)-2,3-Epoxysqualene <=> Lanosterol (R03199, EC 5.4.99.7). Catalysed by lanosterol synthase: LSS (115342554).
(5) Lanosterol <=> 4,4-Dimethyl-5alpha-cholesta-8,14,24-trien-3beta-ol. Lanosterol + 3 [Reduced NADPH---hemoprotein reductase] + 3 Oxygen <=> 4,4-Dimethyl-5alpha-cholesta-8,14,24-trien-3beta-ol + Formate + 3 [Oxidized NADPH---hemoprotein reductase] + 4 H2O (R05640, EC 1.14.14.154). Catalysed by sterol 14alpha-demethylase: 115339099.
(6) 4,4-Dimethyl-5alpha-cholesta-8,14,24-trien-3beta-ol <=> 14-Demethyllanosterol. 14-Demethyllanosterol + NADP+ <=> 4,4-Dimethyl-5alpha-cholesta-8,14,24-trien-3beta-ol + NADPH + H+ (R05639, EC 1.3.1.70). Catalysed by Delta14-sterol reductase (lamin-B receptor): LBR (115350139).
(7) 14-Demethyllanosterol <=> 4alpha-Methylzymosterol-4-carboxylate. 14-Demethyllanosterol + 6 Ferrocytochrome b5 + 3 Oxygen + 6 H+ <=> 4alpha-Methylzymosterol-4-carboxylate + 6 Ferricytochrome b5 + 4 H2O (R07509, EC 1.14.18.9). Catalysed by methylsterol monooxygenase: MSMO1 (115346251).
(8) 4alpha-Methylzymosterol-4-carboxylate <=> 3-Keto-4-methylzymosterol. 4alpha-Methylzymosterol-4-carboxylate + NADP+ <=> 3-Keto-4-methylzymosterol + NADPH + H+ + CO2 (R07494, EC 1.1.1.170). Catalysed by sterol-4alpha-carboxylate 3-dehydrogenase (decarboxylating): NSDHL (115333841).
(9) 3-Keto-4-methylzymosterol <=> 4alpha-Methylzymosterol. 3-Keto-4-methylzymosterol + NADPH + H+ <=> 4alpha-Methylzymosterol + NADP+ (R07495, EC 1.1.1.270). Catalysed by 17beta-estradiol 17-dehydrogenase / 3beta-hydroxysteroid 3-dehydrogenase: HSD17B7 (115349487).
(10) 4alpha-Methylzymosterol <=> 4alpha-Carboxy-5alpha-cholesta-8,24-dien-3beta-ol. 4alpha-Methylzymosterol + 6 Ferrocytochrome b5 + 3 Oxygen + 6 H+ <=> 4alpha-Carboxy-5alpha-cholesta-8,24-dien-3beta-ol + 6 Ferricytochrome b5 + 4 H2O (R12403, EC 1.14.18.9). Catalysed by methylsterol monooxygenase: MSMO1.
(11) 4alpha-Carboxy-5alpha-cholesta-8,24-dien-3beta-ol <=> Zymosterone. 4alpha-Carboxy-5alpha-cholesta-8,24-dien-3beta-ol + NADP+ <=> Zymosterone + NADPH + H+ + CO2 (R12404, EC 1.1.1.170). Catalysed by sterol-4alpha-carboxylate 3-dehydrogenase (decarboxylating): NSDHL.
(12) Zymosterone <=> Zymosterol. Zymosterone + NADPH + H+ <=> Zymosterol + NADP+ (R12405, EC 1.1.1.270). Catalysed by 17beta-estradiol 17-dehydrogenase / 3beta-hydroxysteroid 3-dehydrogenase: HSD17B7.
(13) Zymosterol <=> 5alpha-Cholest-8-en-3beta-ol. Zymosterol + NADPH + H+ <=> 5alpha-Cholest-8-en-3beta-ol + NADP+ (R07498, EC 1.3.1.72). Catalysed by Delta24-sterol reductase: DHCR24 (115349388).
(14) 5alpha-Cholest-8-en-3beta-ol <=> Lathosterol. Reaction R03353. No gene is listed for this step.
(15) Lathosterol <=> 7-Dehydrocholesterol. Lathosterol + 2 Ferrocytochrome b5 + Oxygen + 2 H+ <=> 7-Dehydrocholesterol + 2 Ferricytochrome b5 + 2 H2O (R07215, EC 1.14.19.20). Catalysed by Delta7-sterol 5-desaturase: SC5D (115344990).
(16) 7-Dehydrocholesterol <=> Cholesterol. Cholesterol + NAD+ <=> 7-Dehydrocholesterol + NADH + H+ (R01451, EC 1.3.1.21). Catalysed by 7-dehydrocholesterol reductase: DHCR7 (115351755). Alternatively: Cholesterol + NADP+ <=> 7-Dehydrocholesterol + NADPH + H+ (R01456, EC 1.3.1.21). Catalysed by 7-dehydrocholesterol reductase: DHCR7.

O-glycan biosynthesis, mannose type (core M3) (module M00872, partly present)
(1) Dolichyl phosphate D-mannose + [Protein]-L-serine <=> (Man)1 (Ser/Thr)1. Dolichyl phosphate D-mannose + [Protein]-L-serine <=> Dolichyl phosphate + G13027 (R07620, EC 2.4.1.109). Catalysed by dolichyl-phosphate-mannose-protein mannosyltransferase: POMT1 (115335004), POMT2 (115348904).
(2) (Man)1 (Ser/Thr)1 <=> (GlcNAc)1 (Man)1 (Ser/Thr)1. UDP-N-acetyl-D-glucosamine + G13027 <=> UDP + G13087 (R11407, EC 2.4.1.312). Catalysed by protein O-mannose beta-1,4-N-acetylglucosaminyltransferase: POMGNT2 (115339553).
(3) (GlcNAc)1 (Man)1 (Ser/Thr)1 <=> O-mannose core M3. G13087 + UDP-N-acetyl-D-galactosamine <=> O-mannose core M3 + UDP (R12292, EC 2.4.1.313). Catalysed by beta-1,3-N-acetylgalactosaminyltransferase 2: B3GALNT2 (115349793).
(4) O-mannose core M3 <=> Phospho-core M3. O-mannose core M3 + ATP <=> Phospho-core M3 + ADP (R12293, EC 2.7.1.183). Catalysed by glycoprotein-mannosyl O6-kinase: POMK (115339485).
(5) New starting compound: CTP + D-Ribitol 5-phosphate <=> CDP-ribitol. CTP + D-Ribitol 5-phosphate <=> Diphosphate + CDP-ribitol (R02921, EC 2.7.7.40). Catalysed by D-ribitol-5-phosphate cytidylyltransferase: CRPPA (115339050).
(6) CDP-ribitol + Phospho-core M3 <=> (GalNAc)1 (GlcNAc)1 (Man)1 (Rib-ol)1 (P)2 (Ser/Thr)1. Phospho-core M3 + CDP-ribitol <=> G13093 + CMP (R12294, EC 2.7.8.-). Catalysed by fukutin: FKTN (115336905).
(7) (GalNAc)1 (GlcNAc)1 (Man)1 (Rib-ol)1 (P)2 (Ser/Thr)1 <=> (GalNAc)1 (GlcNAc)1 (Man)1 (Rib-ol)2 (P)3 (Ser/Thr)1. G13093 + CDP-ribitol <=> G13094 + CMP (R12295, EC 2.7.8.-). Catalysed by fukutin-related protein: FKRP (115338294).
(8) (GalNAc)1 (GlcNAc)1 (Man)1 (Rib-ol)2 (P)3 (Ser/Thr)1 <=> (GalNAc)1 (GlcNAc)1 (Man)1 (Rib-ol)2 (Xyl)1 (P)3 (Ser/Thr)1. UDP-D-xylose + G13094 <=> UDP + G13095 (R12244, EC 2.4.2.61). Catalysed by alpha-dystroglycan beta1,4-xylosyltransferase: RXYLT1 (115336229).
(9) (GalNAc)1 (GlcNAc)1 (Man)1 (Rib-ol)2 (Xyl)1 (P)3 (Ser/Thr)1 <=> (GalNAc)1 (GlcA)1 (GlcNAc)1 (Man)1 (Rib-ol)2 (Xyl)1 (P)3 (Ser/Thr)1. Reaction R12296. No gene is listed for this step.
(10) (GalNAc)1 (GlcA)1 (GlcNAc)1 (Man)1 (Rib-ol)2 (Xyl)1 (P)3 (Ser/Thr)1 <=> (GalNAc)1 (GlcA)1 (GlcNAc)1 (Man)1 (Rib-ol)2 (Xyl)2 (P)3 (Ser/Thr)1. G13096 + UDP-D-xylose <=> G13097 + UDP (R12297, EC 2.4.2.-). Catalysed by glycosyltransferase-like protein LARGE: LARGE2 (115333462), LARGE1 (115352374).
(11) (GalNAc)1 (GlcA)1 (GlcNAc)1 (Man)1 (Rib-ol)2 (Xyl)2 (P)3 (Ser/Thr)1 <=> (GalNAc)1 (GlcA)2 (GlcNAc)1 (Man)1 (Rib-ol)2 (Xyl)2 (P)3 (Ser/Thr)1. G13097 + UDP-D-glucuronate <=> G13098 + UDP (R12298, EC 2.4.1.-). Catalysed by glycosyltransferase-like protein LARGE: LARGE2, LARGE1.

De novo purine biosynthesis, PRPP + glutamine => IMP (module M00048, partly present)
(1) 5-Phospho-alpha-D-ribose 1-diphosphate + L-Glutamine <=> 5-Phosphoribosylamine. 5-Phosphoribosylamine + Diphosphate + L-Glutamate <=> L-Glutamine + 5-Phospho-alpha-D-ribose 1-diphosphate + H2O (R01072, EC 2.4.2.14). Catalysed by amidophosphoribosyltransferase: PPAT (115348443).
(2) 5-Phosphoribosylamine <=> 5'-Phosphoribosylglycinamide. ATP + 5-Phosphoribosylamine + Glycine <=> ADP + Orthophosphate + 5'-Phosphoribosylglycinamide (R04144, EC 6.3.4.13). Catalysed by phosphoribosylamine--glycine ligase / phosphoribosylglycinamide formyltransferase / phosphoribosylformylglycinamidine cyclo-ligase: 115343826, 115343827.
(3) 5'-Phosphoribosylglycinamide <=> 5'-Phosphoribosyl-N-formylglycinamide. 10-Formyltetrahydrofolate + 5'-Phosphoribosylglycinamide <=> Tetrahydrofolate + 5'-Phosphoribosyl-N-formylglycinamide (R04325, EC 2.1.2.2). Catalysed by phosphoribosylamine--glycine ligase / phosphoribosylglycinamide formyltransferase / phosphoribosylformylglycinamidine cyclo-ligase: 115343826, 115343827.
(4) 5'-Phosphoribosyl-N-formylglycinamide <=> 2-(Formamido)-N1-(5'-phosphoribosyl)acetamidine. Reaction R04463. No gene is listed for this step.
(5) 2-(Formamido)-N1-(5'-phosphoribosyl)acetamidine <=> Aminoimidazole ribotide. ATP + 2-(Formamido)-N1-(5'-phosphoribosyl)acetamidine <=> ADP + Orthophosphate + Aminoimidazole ribotide (R04208, EC 6.3.3.1). Catalysed by phosphoribosylamine--glycine ligase / phosphoribosylglycinamide formyltransferase / phosphoribosylformylglycinamidine cyclo-ligase: 115343826, 115343827.
(6) Aminoimidazole ribotide <=> 5-Carboxyamino-1-(5-phospho-D-ribosyl)imidazole. Reaction R07404. No gene is listed for this step.
(7) 5-Carboxyamino-1-(5-phospho-D-ribosyl)imidazole <=> 1-(5-Phospho-D-ribosyl)-5-amino-4-imidazolecarboxylate. Reaction R07405. No gene is listed for this step.
* Alternative to steps 6-7: Aminoimidazole ribotide <=> 1-(5-Phospho-D-ribosyl)-5-amino-4-imidazolecarboxylate. 1-(5-Phospho-D-ribosyl)-5-amino-4-imidazolecarboxylate <=> Aminoimidazole ribotide + CO2 (R04209, EC 4.1.1.21). Catalysed by phosphoribosylaminoimidazole carboxylase / phosphoribosylaminoimidazole-succinocarboxamide synthase: 115348362, 121232396.
(8) 1-(5-Phospho-D-ribosyl)-5-amino-4-imidazolecarboxylate <=> 1-(5'-Phosphoribosyl)-5-amino-4-(N-succinocarboxamide)-imidazole. ATP + 1-(5-Phospho-D-ribosyl)-5-amino-4-imidazolecarboxylate + L-Aspartate <=> ADP + Orthophosphate + 1-(5'-Phosphoribosyl)-5-amino-4-(N-succinocarboxamide)-imidazole (R04591, EC 6.3.2.6). Catalysed by phosphoribosylaminoimidazole carboxylase / phosphoribosylaminoimidazole-succinocarboxamide synthase: 115348362, 121232396.
(9) 1-(5'-Phosphoribosyl)-5-amino-4-(N-succinocarboxamide)-imidazole <=> 1-(5'-Phosphoribosyl)-5-amino-4-imidazolecarboxamide. 1-(5'-Phosphoribosyl)-5-amino-4-(N-succinocarboxamide)-imidazole <=> Fumarate + 1-(5'-Phosphoribosyl)-5-amino-4-imidazolecarboxamide (R04559, EC 4.3.2.2). Catalysed by adenylosuccinate lyase: ADSL.
(10) 1-(5'-Phosphoribosyl)-5-amino-4-imidazolecarboxamide <=> 1-(5'-Phosphoribosyl)-5-formamido-4-imidazolecarboxamide. 10-Formyltetrahydrofolate + 1-(5'-Phosphoribosyl)-5-amino-4-imidazolecarboxamide <=> Tetrahydrofolate + 1-(5'-Phosphoribosyl)-5-formamido-4-imidazolecarboxamide (R04560, EC 2.1.2.3). Catalysed by phosphoribosylaminoimidazolecarboxamide formyltransferase / IMP cyclohydrolase: ATIC (115342834).
(11) 1-(5'-Phosphoribosyl)-5-formamido-4-imidazolecarboxamide <=> IMP. IMP + H2O <=> 1-(5'-Phosphoribosyl)-5-formamido-4-imidazolecarboxamide (R01127, EC 3.5.4.10). Catalysed by phosphoribosylaminoimidazolecarboxamide formyltransferase / IMP cyclohydrolase: ATIC.

Leucine degradation, leucine => acetoacetate + acetyl-CoA (module M00036, partly present)
(1) L-Leucine <=> 4-Methyl-2-oxopentanoate. L-Leucine + 2-Oxoglutarate <=> 4-Methyl-2-oxopentanoate + L-Glutamate (R01090, EC 2.6.1.42). Catalysed by branched-chain amino acid aminotransferase: BCAT1 (115352566).
(2) 4-Methyl-2-oxopentanoate + Enzyme N6-(lipoyl)lysine => [Dihydrolipoyllysine-residue (2-methylpropanoyl)transferase] S-(3-methylbutanoyl)dihydrolipoyllysine. 4-Methyl-2-oxopentanoate + Thiamin diphosphate <=> 3-Methyl-1-hydroxybutyl-ThPP + CO2 (R07601, EC 1.2.4.4). Catalysed by 2-oxoisovalerate dehydrogenase E1 component subunit beta: BCKDHB (115334885). Then: 3-Methyl-1-hydroxybutyl-ThPP + Enzyme N6-(lipoyl)lysine <=> [Dihydrolipoyllysine-residue (2-methylpropanoyl)transferase] S-(3-methylbutanoyl)dihydrolipoyllysine + Thiamin diphosphate (R07602, EC 1.2.4.4). Catalysed by 2-oxoisovalerate dehydrogenase E1 component subunit beta: BCKDHB.
(3) [Dihydrolipoyllysine-residue (2-methylpropanoyl)transferase] S-(3-methylbutanoyl)dihydrolipoyllysine <=> 3-Methylbutanoyl-CoA + Enzyme N6-(dihydrolipoyl)lysine. 3-Methylbutanoyl-CoA + Enzyme N6-(dihydrolipoyl)lysine <=> CoA + [Dihydrolipoyllysine-residue (2-methylpropanoyl)transferase] S-(3-methylbutanoyl)dihydrolipoyllysine (R04097, EC 2.3.1.168). Catalysed by 2-oxoisovalerate dehydrogenase E2 component (dihydrolipoyl transacylase): DBT (115348834).
(4) Enzyme N6-(dihydrolipoyl)lysine <=> Enzyme N6-(lipoyl)lysine. Reaction R07618 (DLD), as in step 6 of module M00009.
(5) From the product of step 3: 3-Methylbutanoyl-CoA <=> 3-Methylcrotonyl-CoA. 3-Methylbutanoyl-CoA + FAD <=> 3-Methylcrotonyl-CoA + FADH2 (R04095, EC 1.3.8.4, 1.3.8.7). Catalysed by acyl-CoA dehydrogenase: 115341277, ACADM; isovaleryl-CoA dehydrogenase: IVD (115351973).
(6) 3-Methylcrotonyl-CoA <=> 3-Methylglutaconyl-CoA. ATP + 3-Methylcrotonyl-CoA + HCO3- <=> ADP + Orthophosphate + 3-Methylglutaconyl-CoA (R04138, EC 6.4.1.4). Catalysed by 3-methylcrotonyl-CoA carboxylase alpha subunit: MCCC1 (115346790); 3-methylcrotonyl-CoA carboxylase beta subunit: MCCC2 (115337053), 115349145.
(7) 3-Methylglutaconyl-CoA <=> (S)-3-Hydroxy-3-methylglutaryl-CoA. (S)-3-Hydroxy-3-methylglutaryl-CoA <=> 3-Methylglutaconyl-CoA + H2O (R02085, EC 4.2.1.18). Catalysed by methylglutaconyl-CoA hydratase: AUH (115336565).
(8) (S)-3-Hydroxy-3-methylglutaryl-CoA <=> Acetoacetate. (S)-3-Hydroxy-3-methylglutaryl-CoA <=> Acetyl-CoA + Acetoacetate (R01360, EC 4.1.3.4). Catalysed by hydroxymethylglutaryl-CoA lyase: HMGCLL1 (115351200), HMGCL (115351509).

Photorespiration (module M00532, partly present)
(1) D-Ribulose 1,5-bisphosphate <=> 2-Phosphoglycolate + 3-Phospho-D-glycerate. Reaction R03140. No gene is listed for this step.
(2) 2-Phosphoglycolate <=> Glycolate. 2-Phosphoglycolate + H2O <=> Glycolate + Orthophosphate (R01334, EC 3.1.3.18). Catalysed by phosphoglycolate phosphatase: PGP (115335851).
(3) Glycolate + Oxygen <=> Glyoxylate + Hydrogen peroxide (R00475, EC 1.1.3.15). Catalysed by (S)-2-hydroxy-acid oxidase: HAO2 (115344085), HAO1 (115345104).
(4) Hydrogen peroxide => Oxygen. 2 Hydrogen peroxide <=> Oxygen + 2 H2O (R00009, EC 1.11.1.6). Catalysed by catalase: CAT (115351851).
(5) From the product of step 3: Glyoxylate + L-Glutamate <=> 2-Oxoglutarate + Glycine. Glycine + 2-Oxoglutarate <=> Glyoxylate + L-Glutamate (R00372, EC 2.6.1.44). Catalysed by alanine-glyoxylate transaminase / (R)-3-amino-2-methylpropionate-pyruvate transaminase: AGXT2 (115336940); alanine-glyoxylate transaminase / serine-glyoxylate transaminase / serine-pyruvate transaminase: AGXT (115347729).
* Alternative to step 5: Glyoxylate <=> Glycine. L-Alanine + Glyoxylate <=> Pyruvate + Glycine (R00369, EC 2.6.1.44). Catalysed by alanine-glyoxylate transaminase / (R)-3-amino-2-methylpropionate-pyruvate transaminase: AGXT2; alanine-glyoxylate transaminase / serine-glyoxylate transaminase / serine-pyruvate transaminase: AGXT.
(6) Glycine <=> L-Serine. Reaction R00945 (SHMT1, SHMT2), as in step 1 of module M00141.
